One subsystem of Lactobacillus crispatus strain UMNLC3 (Tjmoutinho/Lactobacillus), a genome-scale metabolic model of Lactobacillus crispatus: 3 reactions and 1 gene.
The model file names no subsystems; reactions are grouped by the subsystem or pathway that their identifiers have in BiGG, VMH, KEGG or MetaCyc, so a group may be only a fragment of its pathway.

1. rxn07875, EC 1.2.1.-, 1.2.1.86
   H2O + NAD + Geranial <=> NADH + 2 H+ + Geranic acid  (cytosol)
   Genes: 47770__SBML_DOTDSBML_DOT__peg_._84

2. rxn07876, EC 1.2.1.-
   H2O + NAD + (R)-(+)-Citronellal <=> NADH + 2 H+ + Citronellate  (cytosol)
   Genes: 47770__SBML_DOTDSBML_DOT__peg_._84

3. rxn07885, EC 1.2.1.-
   H2O + NAD + (S)-(-)-Citronellal <=> NADH + 2 H+ + Citronellate  (cytosol)
   Genes: 47770__SBML_DOTDSBML_DOT__peg_._84

Subsystem: Geraniol degradation